Glutathione metabolism in Porphyromonas gingivalis (strain ATCC BAA-308 / W83)
Subsystem of Path2Models BMID000000141552, a genome-scale metabolic model of Porphyromonas gingivalis (strain ATCC BAA-308 / W83). It holds 2 reactions and 2 genes.
The model assigns no subsystems; reactions are grouped by the KEGG pathway of their KEGG reaction, so a group may be only a fragment of its pathway. Arrows are two-way because the pipeline did not curate directions.

1. L-cysteinylglycine dipeptidase (MNXR718_i), EC 3.4.11.1, 3.4.11.2, 3.4.11.23, 3.4.13.-, 3.4.13.18, 3.4.13.3
   H2O + L-cysteinylglycine <-> glycine + L-cysteine zwitterion  (intracellular)
   Genes: PG0137 or PG0537

2. R04951 (MNXR15854_i), EC 3.4.11.1, 3.4.11.2, 3.4.11.23, 3.4.13.-
   H2O + R-S-Cysteinylglycine <-> S-alkyl-L-cysteine + glycine  (intracellular)
   Genes: PG0137 or PG0537

Genes: PG0137, PG0537